Path2Models BMID000000140550: Valine, leucine and isoleucine degradation
Organism: Sphingomonas wittichii (strain RW1 / DSM 6014 / JCM 10273)
35 reactions and 95 genes.
The model assigns no subsystems; reactions are grouped by the KEGG pathway of their KEGG reaction, so a group may be only a fragment of its pathway. Arrows are two-way because the pipeline did not curate directions.

reaction | equation | compartment | EC | gene rule | PMID
MNXR3946_i: succinyl-CoA:acetoacetate CoA-transferase | acetoacetate + succinyl-CoA(5-) <=> acetoacetyl-CoA(4-) + succinate(2-) | intracellular | 2.8.3.5 | Swit_0958 or Swit_0959 or Swit_4164 or Swit_4165 or Swit_4888 or Swit_4889 or Swit_5023 or Swit_5064 | -
MNXR341_i: Acetyl-CoA:acetyl-CoA C-acetyltransferase | CoA + acetoacetyl-CoA(4-) <=> 2 acetyl-CoA(4-) | intracellular | 2.3.1.16, 2.3.1.9 | Swit_0345 or Swit_0632 or Swit_0752 or Swit_1006 or Swit_1771 or Swit_1855 or Swit_2893 or Swit_3602 or Swit_3630 or Swit_3636 or Swit_5309 | -
MNXR2984_i: (S)-3-hydroxy-3-methylglutaryl-CoA acetoacetate-lyase (acetyl-CoA-forming) | acetoacetate + acetyl-CoA(4-) <=> (3S)-3-hydroxy-3-methylglutaryl-CoA(5-) | intracellular | 4.1.3.4 | Swit_2317 | -
MNXR342_i: acetyl-CoA:propanoyl-CoA 2-C-acetyltransferase | CoA + 2-methylacetoacetyl-CoA(4-) <=> acetyl-CoA(4-) + propionyl-CoA(4-) | intracellular | 2.3.1.16, 2.3.1.9 | Swit_2000 or Swit_3795 | -
MNXR4384_i: Propanoyl-CoA:carbon-dioxide ligase (ADP-forming) | H(+) + (S)-methylmalonyl-CoA(5-) + ADP + phosphate <=> ATP + bicarbonate + propionyl-CoA(4-) | intracellular | 6.4.1.3 | Swit_2889 or Swit_2894 | -
MNXR35990_i: 3-Methylcrotonoyl-CoA:carbon-dioxide ligase (ADP-forming) | H(+) + ADP + phosphate + 3-methylglutaconyl-CoA <=> ATP + 3-methylbut-2-enoyl-CoA + bicarbonate | intracellular | 6.4.1.4 | Swit_2162 or Swit_2163 | -
MNXR5605_i: 3-Hydroxyisopentyl-CoA hydro-lyase | H2O + 3-methylbut-2-enoyl-CoA <=> 3-hydroxyisovaleryl-CoA | intracellular | 4.2.1.17 | Swit_0290 or Swit_0341 or Swit_0385 or Swit_0648 or Swit_0649 or Swit_1014 or Swit_2032 or Swit_2067 or Swit_3627 | -
MNXR54968_i: 3-methylbutanoyl-CoA:(acceptor) 2,3-oxidoreductase | H(+) + isovaleryl-CoA + FAD <=> H(+) + FADH2 + 3-methylbut-2-enoyl-CoA | intracellular | 1.3.8.4, 1.3.8.7, 1.3.99.10, 1.3.99.3 | Swit_2161 or Swit_0824 or Swit_1479 | -
MNXR3609_i: (S)-Methylmalonate semialdehyde:NAD+ oxidoreductase (CoA-propanoylating) | CoA + NAD(+) + (S)-methylmalonate semialdehyde <=> NADH(2-) + CO(2) + propionyl-CoA(4-) | intracellular | 1.2.1.27 | Swit_0652 or Swit_4138 or Swit_5017 | -
MNXR60447_i: R07603 | 2 H(+) + (S)-3-methyl-2-oxovalerate + Thiamine diphosphate <=> CO(2) + 2-Methyl-1-hydroxybutyl-TPP | intracellular | 1.2.4.4 | Swit_0762 or Swit_0781 or Swit_0782 or Swit_2144 or Swit_2145 or Swit_3884 or Swit_0779 or Swit_0780 or Swit_1296 or Swit_1365 or Swit_2143 or Swit_5151 | -
MNXR60448_i: R07604 | H(+) + [Dihydrolipoyllysine-residue (2-methylpropanoyl)transferase] S-(2-methylbutanoyl)dihydrolipoyllysine + Thiamine diphosphate <=> 2-Methyl-1-hydroxybutyl-TPP + Enzyme N6-(lipoyl)lysine | intracellular | 1.2.4.4 | Swit_0762 or Swit_0781 or Swit_0782 or Swit_2144 or Swit_2145 or Swit_3884 or Swit_0779 or Swit_0780 or Swit_1296 or Swit_1365 or Swit_2143 or Swit_5151 | -
MNXR60456_i: enzyme N6-(dihydrolipoyl)lysine:NAD+ oxidoreductase | H(+) + NADH(2-) + Enzyme N6-(lipoyl)lysine <=> dihydrolipoylprotein + NAD(+) | intracellular | 1.8.1.4 | Swit_0779 or Swit_1296 or Swit_1365 or Swit_5151 or Swit_0761 or Swit_1297 or Swit_1298 or Swit_3236 or Swit_3237 or Swit_0762 or Swit_0780 or Swit_0781 or Swit_0782 or Swit_2143 or Swit_2144 or Swit_2145 or Swit_3884 or Swit_0346 or Swit_0347 or Swit_0667 or Swit_0668 or Swit_0839 or Swit_0840 or Swit_1038 or Swit_1039 or Swit_1040 or Swit_1056 or Swit_1057 or Swit_1166 or Swit_1224 or Swit_1225 or Swit_1367 or Swit_2268 or Swit_2269 or Swit_2270 or Swit_5152 or Swit_5153 or Swit_5154 | -
MNXR59455_i: (S)-2-methylbutanoyl-CoA:enzyme N6-(dihydrolipoyl)lysine S-(2-methylbutanoyl)transferase | dihydrolipoylprotein + 2-methylbutanoyl-CoA <=> CoA + [Dihydrolipoyllysine-residue (2-methylpropanoyl)transferase] S-(2-methylbutanoyl)dihydrolipoyllysine | intracellular | 2.3.1.168 | Swit_0780 or Swit_2143 or Swit_0762 or Swit_0779 or Swit_0781 or Swit_0782 or Swit_1296 or Swit_1365 or Swit_2144 or Swit_2145 or Swit_3884 or Swit_5151 | -
MNXR15106_i: 2-methylpropanoyl-CoA:enzyme N6-(dihydrolipoyl)lysine S-(2-methylpropanoyl)transferase | dihydrolipoylprotein + isobutyryl-CoA <=> CoA + [Dihydrolipoyllysine-residue (2-methylpropanoyl)transferase] S-(2-methylpropanoyl)dihydrolipoyllysine | intracellular | 2.3.1.168 | Swit_0780 or Swit_2143 | -
MNXR60444_i: R07600 | H(+) + [Dihydrolipoyllysine-residue (2-methylpropanoyl)transferase] S-(2-methylpropanoyl)dihydrolipoyllysine + Thiamine diphosphate <=> 2-Methyl-1-hydroxypropyl-TPP + Enzyme N6-(lipoyl)lysine | intracellular | 1.2.4.4 | Swit_0762 or Swit_0781 or Swit_0782 or Swit_2144 or Swit_2145 or Swit_3884 | -
MNXR60443_i: R07599 | 2 H(+) + 3-methyl-2-oxobutanoate + Thiamine diphosphate <=> CO(2) + 2-Methyl-1-hydroxypropyl-TPP | intracellular | 1.2.4.4 | Swit_0762 or Swit_0781 or Swit_0782 or Swit_2144 or Swit_2145 or Swit_3884 | -
MNXR60445_i: R07601 | 2 H(+) + 4-methyl-2-oxopentanoate + Thiamine diphosphate <=> CO(2) + 3-Methyl-1-hydroxybutyl-TPP | intracellular | 1.2.4.4 | Swit_0762 or Swit_0781 or Swit_0782 or Swit_2144 or Swit_2145 or Swit_3884 | -
MNXR60446_i: R07602 | H(+) + [Dihydrolipoyllysine-residue (2-methylpropanoyl)transferase] S-(3-methylbutanoyl)dihydrolipoyllysine + Thiamine diphosphate <=> 3-Methyl-1-hydroxybutyl-TPP + Enzyme N6-(lipoyl)lysine | intracellular | 1.2.4.4 | Swit_0762 or Swit_0781 or Swit_0782 or Swit_2144 or Swit_2145 or Swit_3884 | -
MNXR15557_i: 3-methylbutanoyl-CoA:enzyme N6-(dihydrolipoyl)lysine S-(3-methylbutanoyl)transferase | dihydrolipoylprotein + isovaleryl-CoA <=> CoA + [Dihydrolipoyllysine-residue (2-methylpropanoyl)transferase] S-(3-methylbutanoyl)dihydrolipoyllysine | intracellular | 2.3.1.168 | Swit_0780 or Swit_2143 | -
MNXR15507_i: (3R)-beta-leucine:NAD+ oxidoreductase(deaminating) | H2O + (3R)-beta-leucine zwitterion + NAD(+) <=> H(+) + NADH(2-) + NH4(+) + 3-oxo-4-methylpentanoate | intracellular | 1.4.1.9 | Swit_3986 | -
MNXR5732_i: L-leucine:NAD+ oxidoreductase (deaminating) | H(+) + NADH(2-) + NH4(+) + 4-methyl-2-oxopentanoate <=> L-leucine zwitterion + H2O + NAD(+) | intracellular | 1.4.1.9 | Swit_3986 or Swit_0778 or Swit_4079 | -
MNXR31792_i: L-Leucine:2-oxoglutarate aminotransferase | 4-methyl-2-oxopentanoate + L-glutamate <=> L-leucine zwitterion + 2-oxoglutarate | intracellular | 2.6.1.42, 2.6.1.6, 2.6.1.67 | Swit_0778 or Swit_4079 or Swit_3986 or MetaCyc_GHZK_791_MONOMER or MetaCyc_GHZK_4128_MONOMER | -
MNXR32586_i: L-Valine:2-oxoglutarate aminotransferase | 3-methyl-2-oxobutanoate + L-glutamate <=> L-valine zwitterion + 2-oxoglutarate | intracellular | 2.6.1.42, 2.6.1.6 | Swit_0778 or Swit_4079 or Swit_3986 or MetaCyc_GHZK_791_MONOMER or MetaCyc_GHZK_4128_MONOMER | -
MNXR31743_i: L-Isoleucine:2-oxoglutarate aminotransferase | 2-oxoglutarate + L-isoleucine zwitterion <=> (S)-3-methyl-2-oxovalerate + L-glutamate | intracellular | 2.6.1.42, 2.6.1.67 | Swit_0778 or Swit_4079 or Swit_3986 or MetaCyc_GHZK_791_MONOMER or MetaCyc_GHZK_4128_MONOMER | -
MNXR5949_i: L-Isoleucine:oxygen oxidoreductase (deaminating) | H2O + L-isoleucine zwitterion + dioxygen <=> NH4(+) + hydrogen peroxide + (S)-3-methyl-2-oxovalerate | intracellular | 1.4.3.2 | Swit_0778 or Swit_4079 | -
MNXR14818_i: L-Valine:NAD+ oxidoreductase(deaminating) | H(+) + NADH(2-) + NH4(+) + 3-methyl-2-oxobutanoate <=> L-valine zwitterion + H2O + NAD(+) | intracellular | 1.4.1.23, 1.4.1.9 | Swit_3986 or Swit_0778 or Swit_4079 | -
MNXR15472_i: (S)-Methylmalonate semialdehyde:NAD+ oxidoreductase | H2O + NAD(+) + (S)-methylmalonate semialdehyde <=> 2 H(+) + NADH(2-) + methylmalonate(2-) | intracellular | 1.2.1.3 | Swit_0703 or Swit_1618 or Swit_1723 or Swit_3017 | -
MNXR2960_i: 3-Hydroxy-2-methylpropanoate:NAD+ oxidoreductase | 3-hydroxy-2-isobutyrate + NAD(+) <=> H(+) + NADH(2-) + (S)-methylmalonate semialdehyde | intracellular | 1.1.1.31, 1.1.1.35 | Swit_0647 or MetaCyc_GHZK_659_MONOMER | -
MNXR30457_i: L-3-amino-isobutanoate:2-oxoglutarate aminotransferase | 2-oxoglutarate + (S)-3-aminoisobutyric acid zwitterion <=> L-glutamate + (S)-methylmalonate semialdehyde | intracellular | 2.6.1.22 | Swit_4167 or Swit_4211 or MetaCyc_GHZK_4217_MONOMER | -
MNXR1873_i: (2S,3S)-3-Hydroxy-2-methylbutanoyl-CoA hydro-liase | H2O + 2-methylbut-2-enoyl-CoA <=> (2S,3S)-3-hydroxy-2-methylbutanoyl-CoA(4-) | intracellular | 4.2.1.17 | Swit_0290 or Swit_0341 or Swit_0385 or Swit_0648 or Swit_0649 or Swit_1014 or Swit_2032 or Swit_2067 or Swit_3627 | -
MNXR3604_i: (R)-Methylmalonyl-CoA CoA-carbonylmutase | succinyl-CoA(5-) <=> (R)-methylmalonyl-CoA(5-) | intracellular | 5.4.99.2 | Swit_2891 | -
MNXR3601_i: Methylmalonyl-CoA epimerase | (R)-methylmalonyl-CoA(5-) <=> (S)-methylmalonyl-CoA(5-) | intracellular | 5.1.99.1 | Swit_2892 | -
MNXR32870_i: (S)-3-Hydroxyisobutyryl-CoA hydro-lyase | H2O + methacrylyl-CoA <=> (S)-3-hydroxyisobutyryl-CoA | intracellular | 4.2.1.17 | Swit_0290 or Swit_0341 or Swit_0385 or Swit_0648 or Swit_0649 or Swit_1014 or Swit_2032 or Swit_2067 or Swit_3627 | -
MNXR59384_i: 2-methylpropanoyl-CoA:(acceptor) 2,3-oxidoreductase | AH2 + methacrylyl-CoA <=> isobutyryl-CoA + an oxidized electron acceptor | intracellular | 1.3.8.1, 1.3.8.7, 1.3.99.-, 1.3.99.12 | Swit_0824 or Swit_1479 | -
MNXR57763_i: (S)-2-methylbutanoyl-CoA:acceptor 2,3-oxidoreductase | AH2 + 2-methylbut-2-enoyl-CoA <=> 2-methylbutanoyl-CoA + an oxidized electron acceptor | intracellular | 1.3.8.1, 1.3.8.7, 1.3.99.12, 1.3.99.2, 1.3.99.3 | Swit_0824 or Swit_1479 | -